Fatty acid desaturation (even-chain) in Homo sapiens
Subsystem of blankName (QuantitativeBiology/ai-hackathon-humangem), a genome-scale metabolic model of Homo sapiens. It holds 12 reactions and 5 genes.

reaction | equation | compartment | EC | gene rule | PMID
MAR02281 | H+ + myristoyl-CoA + NADPH + O2 -> (9E)-tetradecenoyl-CoA + 2 H2O + NADP+ | cytosol | 1.14.19.1 | SCD or SCD5 | -
MAR02282 | H+ + myristoyl-CoA + NADPH + O2 -> (7Z)-tetradecenoyl-CoA + 2 H2O + NADP+ | cytosol | 1.14.19.1 | SCD or SCD5 | -
MAR02284 | H+ + myristoyl-CoA + NADPH + O2 -> 5-tetradecenoyl-CoA + 2 H2O + NADP+ | cytosol | 1.14.19.1 | SCD or SCD5 | -
MAR02286 | H+ + NADPH + O2 + palmitoyl-CoA -> 2 H2O + NADP+ + palmitoleoyl-CoA | cytosol | 1.14.19.1 | SCD or SCD5 | -
MAR02287 | H+ + NADPH + O2 + palmitoyl-CoA -> 7-hexadecenoyl-CoA + 2 H2O + NADP+ | cytosol | 1.14.19.1 | SCD or SCD5 | -
MAR02292 | H+ + NADPH + O2 + stearoyl-CoA -> (13Z)-octadecenoyl-CoA + 2 H2O + NADP+ | cytosol | 1.14.19.1 | SCD or SCD5 | -
MAR02293 | H+ + NADPH + O2 + stearoyl-CoA -> cis-vaccenoyl-CoA + 2 H2O + NADP+ | cytosol | 1.14.19.1 | SCD or SCD5 | -
MAR02294 | H+ + NADPH + O2 + stearoyl-CoA -> 2 H2O + NADP+ + oleoyl-CoA | cytosol | 1.14.19.1 | SCD or SCD5 | -
MAR02359 | H+ + NADPH + O2 + oleoyl-CoA -> (6Z,9Z)-octadecadienoyl-CoA + 2 H2O + NADP+ | cytosol | 1.14.19.- | FADS2 or FADS1 or FADS3 | -
MAR02295 | H+ + NADPH + O2 + stearoyl-CoA -> (9E)-octadecenoyl-CoA + 2 H2O + NADP+ | cytosol | 1.14.19.1 | SCD or SCD5 | -
MAR02296 | H+ + NADPH + O2 + stearoyl-CoA -> (7Z)-octadecenoyl-CoA + 2 H2O + NADP+ | cytosol | 1.14.19.1 | SCD or SCD5 | -
MAR02365 | (8Z,11Z)-eicosadienoyl-CoA + H+ + NADPH + O2 -> (5Z,8Z,11Z)-eicosatrienoyl-CoA + 2 H2O + NADP+ | cytosol | 1.14.19.- | FADS2 or FADS1 or FADS3 | -

Genes: SCD, SCD5, FADS2, FADS1, FADS3